# De Novo Triacylglycerol Biosynthesis TG(a-25:0/18:0/i-22:0) (SMP0107091, PW108132)

Organism: Rattus norvegicus
Category: Metabolite Pathway / Metabolic

## Reactions and transport
1. NADH + Dihydroxyacetone phosphate + Hydrogen Ion => NAD + Glycerol 3-phosphate; catalyst: Glycerol-3-phosphate dehydrogenase [NAD(+)], cytoplasmic (Gpd1l)
2. Anteisopentacosanoyl-CoA + Glycerol 3-phosphate => Coenzyme A + LPA(a-25:0/0:0); catalyst: Glycerol-3-phosphate acyltransferase 2, mitochondrial (Gpat2)
3. Transport: LPA(a-25:0/0:0) [Mitochondrial Outer Membrane] => LPA(a-25:0/0:0) [Endoplasmic Reticulum Membrane]
4. LPA(a-25:0/0:0) + Stearoyl-CoA => Coenzyme A + PA(a-25:0/18:0); catalyst: 1-acylglycerol-3-phosphate O-acyltransferase 1
5. Water + PA(a-25:0/18:0) => DG(a-25:0/18:0/0:0) + Phosphate; catalyst: Lipin 2
6. DG(a-25:0/18:0/0:0) + Isodocosanoyl-CoA => Coenzyme A + TG(a-25:0/18:0/i-22:0); catalyst: Diacylglycerol O-acyltransferase (Dgat1)

## Linked pathways
Glycolysis via Dihydroxyacetone phosphate

## Proteins
Glycerol-3-phosphate dehydrogenase [NAD(+)] (Gpd1l, D3ZAP9); Glycerol-3-phosphate acyltransferase 2, mitochondrial (Gpat2, D3ZI76); 1-acylglycerol-3-phosphate O-acyltransferase 1; Lipin 2; Diacylglycerol O-acyltransferase 1 (Dgat1, Q9ERM3)

## Metabolites
Anteisopentacosanoyl-CoA; Coenzyme A; DG(a-25:0/18:0/0:0); Dihydroxyacetone phosphate; Glycerol 3-phosphate; Hydrogen Ion; Isodocosanoyl-CoA; LPA(a-25:0/0:0); NAD; NADH; PA(a-25:0/18:0); Phosphate; Stearoyl-CoA; TG(a-25:0/18:0/i-22:0); Water

## Summary
A triglyceride (TG, triacylglycerol, TAG, or triacylglyceride) is an ester derived from glycerol and three fatty acids. Triglycerides are the main constituents of body fat in humans and other animals, as well as vegetable fat. They are also present in the blood to enable the bidirectional transference of adipose fat and blood glucose from the liver, and are a major component of human skin oils (Wikipedia). De novo biosynthesis of triglycerides is also known as the phosphatidic acid pathway, and it is mainly associated with the liver and adipose tissue. All membrane-localized enzymes are coloured dark green in the image. First, dihydroxyacetone phosphate (or glycerone phosphate) from glycolysis is used by the cytosolic enzyme glycerol-3-phosphate dehydrogenase [NAD(+)] to synthesize sn-glycerol 3-phosphate. Second, the mitochondrial outer membrane enzyme glycerol-3-phosphate acyltransferase esterifies an acyl-group to the sn-1 position of sn-glycerol 3-phosphate to form 1-acyl-sn-glycerol 3-phosphate (lysophosphatidic acid or LPA). The next three steps are localized to the endoplasmic reticulum membrane. The enzyme 1-acyl-sn-glycerol-3-phosphate acyltransferase converts LPA into phosphatidic acid (1,2-diacyl-sn-glycerol 3-phosphate) by esterifying an acyl-group to the sn-2 position of the glycerol backbone. Next, magnesium-dependent phosphatidate phosphatase catalyzes the conversion of phosphatidic acid into diacylglycerol. Last, the enzyme diacylglycerol O-acyltransferase synthesizes triacylglycerol from diacylglycerol and a fatty acyl-CoA.

## References
PMID 15057822, PMID 22673903